One subsystem of tarmodelcandida only guolv (hongzhonglu/AlphaGEM), a genome-scale metabolic model of an organism or community that the file does not name: 8 reactions.

- 1-phosphatidyl-1D-myo-inositol 3-phosphate (1-16:0, 2-16:1) [vm] <=> 1-phosphatidyl-1D-myo-inositol 3-phosphate (1-16:0, 2-16:1) [gm]. 1-phosphatidyl-1D-myo-inositol 3-phosphate (1-16:0, 2-16:1) transport, vacuolar membrane-Golgi membrane, no gene assigned.
- 1-phosphatidyl-1D-myo-inositol 3-phosphate (1-16:1, 2-16:1) [vm] <=> 1-phosphatidyl-1D-myo-inositol 3-phosphate (1-16:1, 2-16:1) [gm]. 1-phosphatidyl-1D-myo-inositol 3-phosphate (1-16:1, 2-16:1) transport, vacuolar membrane-Golgi membrane, no gene assigned.
- 1-phosphatidyl-1D-myo-inositol 3-phosphate (1-18:0, 2-16:1) [vm] <=> 1-phosphatidyl-1D-myo-inositol 3-phosphate (1-18:0, 2-16:1) [gm]. 1-phosphatidyl-1D-myo-inositol 3-phosphate (1-18:0, 2-16:1) transport, vacuolar membrane-Golgi membrane, no gene assigned.
- 1-phosphatidyl-1D-myo-inositol 3-phosphate (1-18:1, 2-16:1) [vm] <=> 1-phosphatidyl-1D-myo-inositol 3-phosphate (1-18:1, 2-16:1) [gm]. 1-phosphatidyl-1D-myo-inositol 3-phosphate (1-18:1, 2-16:1) transport, vacuolar membrane-Golgi membrane, no gene assigned.
- 1-phosphatidyl-1D-myo-inositol 3-phosphate (1-16:0, 2-18:1) [vm] <=> 1-phosphatidyl-1D-myo-inositol 3-phosphate (1-16:0, 2-18:1) [gm]. 1-phosphatidyl-1D-myo-inositol 3-phosphate (1-16:0, 2-18:1) transport, vacuolar membrane-Golgi membrane, no gene assigned.
- 1-phosphatidyl-1D-myo-inositol 3-phosphate (1-16:1, 2-18:1) [vm] <=> 1-phosphatidyl-1D-myo-inositol 3-phosphate (1-16:1, 2-18:1) [gm]. 1-phosphatidyl-1D-myo-inositol 3-phosphate (1-16:1, 2-18:1) transport, vacuolar membrane-Golgi membrane, no gene assigned.
- 1-phosphatidyl-1D-myo-inositol 3-phosphate (1-18:0, 2-18:1) [vm] <=> 1-phosphatidyl-1D-myo-inositol 3-phosphate (1-18:0, 2-18:1) [gm]. 1-phosphatidyl-1D-myo-inositol 3-phosphate (1-18:0, 2-18:1) transport, vacuolar membrane-Golgi membrane, no gene assigned.
- 1-phosphatidyl-1D-myo-inositol 3-phosphate (1-18:1, 2-18:1) [vm] <=> 1-phosphatidyl-1D-myo-inositol 3-phosphate (1-18:1, 2-18:1) [gm]. 1-phosphatidyl-1D-myo-inositol 3-phosphate (1-18:1, 2-18:1) transport, vacuolar membrane-Golgi membrane, no gene assigned.

Subsystem: Transport [vm, gm]